Reactions with no subsystem in Salmonella enterica subsp enterica serovar Agona str 51 E 09
Subsystem of AGORA2 Salmonella enterica subsp enterica serovar Agona str 51 E 09, a genome-scale metabolic model of Salmonella enterica subsp enterica serovar Agona str 51 E 09, version 2.01. It holds 34 reactions and 23 genes.

1. ATP synthase (four protons for one ATP), periplasmatic
   ADP [cytosol] + 4 H+ [periplasm] + phosphate [cytosol] → ATP [cytosol] + H2O [cytosol] + 3 H+ [cytosol]

2. cytochrome oxidase bd (ubiquinol-8: 2 protons), periplasmatic
   2 H+ [cytosol] + 0.5 O2 [cytosol] + Ubiquinol-8 [cytosol] → H2O [cytosol] + 2 H+ [periplasm] + Ubiquinone-8 [cytosol]

3. formate dehydrogenase (quinone-8: 2 protons), periplasmatic
   Formate [cytosol] + 3 H+ [cytosol] + Ubiquinone-8 [cytosol] → CO2 [cytosol] + 2 H+ [periplasm] + Ubiquinol-8 [cytosol]

4. Fe2 NAD oxidoreductase
   2 Fe2+ + H+ + NAD+ ⇌ 2 Fe3+ + NADH  (cytosol)
   Genes: SA51_RS20660

5. bio1
   0.0079397 10-Formyltetrahydrofolate + 0.0079397 2-Demethylmenaquinone 8 + 0.0079397 5-Methyltetrahydrofolate + 0.0079397 acyl carrier protein + 0.0018061 Peptidoglycan polymer (n subunits) + 0.0079397 Adenosylcobalamin + 0.26756 L-alanine + 0.0079397 S-Adenosyl-L-methionine + 0.1934 L-arginine + 0.14833 L-asparagine + 0.14833 L-aspartate + 41.2914 ATP + 0.0079397 calcium(2+) + 0.0079397 Chloride + 0.0085871 cardiolipin (tetraoctadecanoyl, n-C18:0) + 0.0085871 cardiolipin (14-methyl-hexadecanoyl, anteiso-C17) + 0.0085871 cardiolipin (15-methyl-hexadecanoyl, iso-C17) + 0.0079397 CoA + 0.0079397 Co2+ + 0.025039 core oligosaccharide lipid A + 0.026124 CTP + 0.0079397 Cu2+ + 0.056954 L-cysteine + 0.012872 dATP + 0.014001 dCTP + 0.014001 dGTP + DNA replication + 0.02504 dTDP-L-rhamnose + 0.012872 dTTP + 0.0079397 FAD + 0.0079397 Fe2+ + 0.0079397 Fe3+ + 0.261 L-glutamine + 0.261 L-glutamate + 0.40933 Glycine + 0.0079397 Reduced glutathione + 0.042403 GTP + 41.257 H+ + 0.081948 L-histidine + 0.27043 L-isoleucine + 0.0079397 potassium + 0.02504 KDO(2)-lipid IV(A) with laurate + 0.34746 L-leucine + 0.3237 L-lysine + 0.1135 L-methionine + 0.0079397 magnesium + 0.0079397 Mn2+ + 0.0079397 Menaquinone 8 + 0.0079397 NAD+ + 0.0079397 NADP+ + 0.0085871 phosphatidylethanolamine (dioctadecanoyl, n-C18:0) + 0.0085871 Phosphatidylethanolamine (14-methyl-hexadecanoyl, anteiso-C17) + 0.0085871 Phosphatidylethanolamine (15-methyl-hexadecanoyl, iso-C17) + 0.0085871 Phosphatidylglycerol (dioctadecanoyl, n-C18:0) + 0.0085871 Phosphatidylglycerol (14-methyl-hexadecanoyl, anteiso-C17) + 0.0085871 Phosphatidylglycerol (15-methyl-hexadecanoyl, iso-C17) + 0.17619 L-phenylalanine + 0.0079397 Protoheme + 0.16103 L-proline + Protein biosynthesis + 0.0079397 Putrescine + 0.0079397 Pyridoxal 5-phosphate + 0.0079397 Ubiquinone-8 + 0.0079397 Riboflavin + RNA transcription + 0.21675 L-serine + 0.0079397 Siroheme + 0.0079397 sulfate + 0.0079397 Spermidine + 0.0079397 5,6,7,8-Tetrahydrofolate + 0.0079397 Thiamine diphosphate + 0.18684 L-threonine + 0.054496 L-tryptophan + 0.11104 L-tyrosine + 0.0018061 Undecaprenyl diphosphate + 0.028225 UTP + 0.30772 L-valine + 0.0079397 Zinc → 0.0072242 Peptidoglycan polymer (n-1 subunits) + 41.257 ADP + 0.0079397 apoprotein + Produced biomass + 0.0079397 Cobinamide + 0.0079397 5,6-Dimethylbenzimidazole + 45.354 H2O + 41.2491 phosphate + 0.18489 Diphosphate  (cytosol)

6. flavin reductase (NAD), EC 1.5.1.36, 1.5.1.41
   H+ + NADH + Riboflavin → NAD+ + Reduced riboflavin  (cytosol)
   Genes: SA51_RS13445

7. frdo, EC 1.18.1.2
   Reduced ferredoxin + NADP+ → Oxidized ferredoxin + H+ + NADPH  (cytosol)
   Genes: SA51_RS18645 or WP_000796301.1

8. hydrogenase (ubiquinone-8: 2 protons), periplasmatic
   Hydrogen [cytosol] + 2 H+ [cytosol] + Ubiquinone-8 [cytosol] → 2 H+ [periplasm] + Ubiquinol-8 [cytosol]

9. NADH dehydrogenase (ubiquinone-8 ), EC 1.6.5.3
   H+ + NADH + Ubiquinone-8 → NAD+ + Ubiquinol-8  (cytosol)
   Genes: WP_000211053.1 or SA51_RS16240

10. NADH dehydrogenase (ubiquinone-8 & 3.5 protons), periplasmatic
   4.5 H+ [cytosol] + NADH [cytosol] + Ubiquinone-8 [cytosol] → 3.5 H+ [periplasm] + NAD+ [cytosol] + Ubiquinol-8 [cytosol]

11. Nitrate reductase (Ubiquinol-8), periplasmatic
   2 H+ [cytosol] + Nitrate [cytosol] + Ubiquinol-8 [cytosol] → H2O [cytosol] + 2 H+ [periplasm] + Nitrite [cytosol] + Ubiquinone-8 [cytosol]

12. nitrite Reductase (NADH), EC 1.7.1.15
   5 H+ + 3 NADH + Nitrite → 2 H2O + 3 NAD+ + Ammonium  (cytosol)
   Genes: 1265628.3.3511_49.peg

13. Nitrite reductase (NADP), EC 1.7.1.4
   5 H+ + 3 NADPH + Nitrite → 2 H2O + 3 NADP+ + Ammonium  (cytosol)
   Genes: 1265628.3.3511_49.peg

14. Cytochrome c nitrite reductase, EC 1.7.2.2
   6 Ferricytochrome c + 2 H2O + Ammonium ⇌ 6 Ferrocytochrome C + 8 H+ + Nitrite  (cytosol)
   Genes: SA51_RS21950

15. Respiratory nitrate reductase, periplasmic (Ubiquinol), periplasmatic
   Nitrate [periplasm] + Ubiquinol-8 [cytosol] → H2O [periplasm] + Nitrite [periplasm] + Ubiquinone-8 [cytosol]

16. Ammonia-forming cytochrome c nitrite reductase, periplasmic (Menaquinol), periplasmatic
   2 H+ [periplasm] + 3 Menaquinol 8 [cytosol] + Nitrite [periplasm] → 2 H2O [periplasm] + 3 Menaquinone 8 [cytosol] + Ammonium [periplasm]

17. Hydrogenase (menaquinone8: 2 protons), periplasmatic
   Hydrogen [cytosol] + 2 H+ [cytosol] + Menaquinone 8 [cytosol] → 2 H+ [periplasm] + Menaquinol 8 [cytosol]

18. Cytochrome oxidase, proton pump (Menaquinol), periplasmatic
   4 H+ [cytosol] + Menaquinol 8 [cytosol] + 0.5 O2 [cytosol] → H2O [cytosol] + 4 H+ [periplasm] + Menaquinone 8 [cytosol]

19. NADH dehydrogenase (menaquinone-8 & 0 protons), EC 1.6.5.3
   H+ + Menaquinone 8 + NADH → Menaquinol 8 + NAD+  (cytosol)
   Genes: SA51_RS16240 or WP_000211053.1

20. cytochrome oxidase bd (menaquinol-8: 2 protons), periplasmatic
   2 H+ [cytosol] + Menaquinol 8 [cytosol] + 0.5 O2 [cytosol] → H2O [cytosol] + 2 H+ [periplasm] + Menaquinone 8 [cytosol]

21. Dimethyl sulfoxide reductase (Menaquinol 8), EC 1.8.5.3
   Dimethyl sulfoxide + Menaquinol 8 → Dimethyl sulfide + H2O + Menaquinone 8  (cytosol)
   Genes: (SA51_RS27670 or SA51_RS10885) and (SA51_RS27675 or SA51_RS26020 or SA51_RS10880) and (SA51_RS10890 or SA51_RS27665 or SA51_RS15215)

22. Dimethyl sulfoxide reductase (Menaquinol), periplasmatic
   Dimethyl sulfoxide [periplasm] + Menaquinol 8 [cytosol] → Dimethyl sulfide [periplasm] + H2O [periplasm] + Menaquinone 8 [cytosol]

23. Nitrate reductase (Menaquinol-8), periplasmatic
   2 H+ [cytosol] + Menaquinol 8 [cytosol] + Nitrate [cytosol] → H2O [cytosol] + 2 H+ [periplasm] + Menaquinone 8 [cytosol] + Nitrite [cytosol]

24. Respiratory nitrate reductase, periplasmic (Menaquinol), periplasmatic
   Menaquinol 8 [cytosol] + Nitrate [periplasm] → H2O [periplasm] + Menaquinone 8 [cytosol] + Nitrite [periplasm]

25. Ammonia-forming cytochrome c nitrite reductase, periplasmic (Ubiquinol), periplasmatic
   2 H+ [periplasm] + Nitrite [periplasm] + 3 Ubiquinol-8 [cytosol] → 2 H2O [periplasm] + Ammonium [periplasm] + 3 Ubiquinone-8 [cytosol]

26. Trimethylamine N-oxide reductase (menaquinol 8), EC 1.6.6.9
   H+ + Menaquinol 8 + Trimethylamine N-oxide → H2O + Menaquinone 8 + trimethylamine  (cytosol)
   Genes: (SA51_RS27665 or SA51_RS15215 or SA51_RS10890) and (SA51_RS10885 or SA51_RS27670) and (SA51_RS26020 or SA51_RS27675 or SA51_RS10880)

27. Trimethylamine N-oxide reductase menaquinol 8 (extracellular) irreversible, periplasmatic
   H+ [periplasm] + Menaquinol 8 [cytosol] + Trimethylamine N-oxide [periplasm] → H2O [periplasm] + Menaquinone 8 [cytosol] + trimethylamine [periplasm]

28. Trimethylamine N-oxide reductase demethylmenaquinol 8 (extracellular), periplasmatic
   2-Demethylmenaquinol 8 [cytosol] + H+ [periplasm] + Trimethylamine N-oxide [periplasm] ⇌ 2-Demethylmenaquinone 8 [cytosol] + H2O [periplasm] + trimethylamine [periplasm]

29. Hydrogenase (Demethylmenaquinone-8: 2 protons), EC 1.12.99.6
   2-Demethylmenaquinone 8 + Hydrogen → 2-Demethylmenaquinol 8  (cytosol)
   Genes: (SA51_RS09515 or SA51_RS07885 or SA51_RS14120) and (SA51_RS07900 or SA51_RS14125 or SA51_RS18830)

30. Dimethyl sulfoxide reductase (Demethylmenaquinol 8), EC 1.8.5.3
   2-Demethylmenaquinol 8 + Dimethyl sulfoxide → 2-Demethylmenaquinone 8 + Dimethyl sulfide + H2O  (cytosol)
   Genes: (SA51_RS10890 or SA51_RS15215 or SA51_RS27665) and (SA51_RS10885 or SA51_RS27670) and (SA51_RS26020 or SA51_RS27675 or SA51_RS10880)

31. NADH dehydrogenase (demethylmenaquinone-8 & 0 protons), EC 1.6.5.3
   2-Demethylmenaquinone 8 + H+ + NADH → 2-Demethylmenaquinol 8 + NAD+  (cytosol)
   Genes: SA51_RS16240 or WP_000211053.1

32. Dimethyl sulfoxide reductase (2-demethylmenaquinone), periplasmatic
   2-Demethylmenaquinol 8 [cytosol] + Dimethyl sulfoxide [periplasm] → 2-Demethylmenaquinone 8 [cytosol] + Dimethyl sulfide [periplasm] + H2O [periplasm]

33. Trimethylamine N-oxide reductase (demethylmenaquinol 8), EC 1.6.6.9
   2-Demethylmenaquinol 8 + H+ + Trimethylamine N-oxide → 2-Demethylmenaquinone 8 + H2O + trimethylamine  (cytosol)
   Genes: (SA51_RS10890 or SA51_RS15215 or SA51_RS27665) and (SA51_RS26020 or SA51_RS27675 or SA51_RS10880) and (SA51_RS27670 or SA51_RS10885)

34. sn-glycerol 3-phosphate:quinone oxidoreductase
   Glycerol 3-phosphate + Chinone ⇌ Dihydroxyacetone phosphate + Hydroquinone  (cytosol)
   Genes: WP_000448178.1